One carbon pool by folate in an organism or community that the file does not name
Subsystem of SRR9205666.asm1 (Gibbons-Lab/2021_microbiome_course_data), a genome-scale metabolic model of an organism or community that the file does not name. It holds 3 reactions and 4 genes.
The model file names no subsystems; reactions are grouped by the subsystem or pathway that their identifiers have in BiGG, VMH, KEGG or MetaCyc, so a group may be only a fragment of its pathway.

reaction | equation | compartment | EC | gene rule | PMID
Dihydrofolate reductase (NAD+) | 7,8-Dihydrofolate + H+ + Nicotinamide adenine dinucleotide - reduced -> Nicotinamide adenine dinucleotide + 5,6,7,8-Tetrahydrofolate | cytosol | 1.5.1.3 | k141_59_101 | -
Glycine cleavage complex | S Aminomethyldihydrolipoylprotein CH6NS2X + 5,6,7,8-Tetrahydrofolate -> Dihydrolipolprotein H2S2X + 5,10-Methylenetetrahydrofolate + Ammonium | cytosol | 2.1.2.10 | k141_40_29 or (k141_40_29 and k141_67_45) | -
FGFT_1 | N1-(5-Phospho-D-ribosyl)glycinamide + H2O + 5,10-Methenyltetrahydrofolate -> N2-Formyl-N1-(5-phospho-D-ribosyl)glycinamide + 2 H+ + 5,6,7,8-Tetrahydrofolate | cytosol | - | k141_4_92 | -

Genes: k141_59_101, k141_4_92, k141_40_29, k141_67_45